# Cardiolipin Biosynthesis CL(14:0/14:0/17:0/19:0) (SMP0198883)

Organism: Homo sapiens
Category: Metabolic

## Summary
Cardiolipin (CL) is an important component of the inner mitochondrial membrane where it constitutes about 20% of the total lipid composition. It is essential for the optimal function of numerous enzymes that are involved in mitochondrial energy metabolism (Wikipedia). Cardiolipin biosynthesis occurs mainly in the mitochondria, but there also exists an alternative synthesis route for CDP-diacylglycerol that takes place in the endoplasmic reticulum. This second route may supplement this pathway. All membrane-localized enzymes are coloured dark green in the image. First, dihydroxyacetone phosphate (or glycerone phosphate) from glycolysis is used by the cytosolic enzyme glycerol-3-phosphate dehydrogenase [NAD(+)] to synthesize sn-glycerol 3-phosphate. Second, the mitochondrial outer membrane enzyme glycerol-3-phosphate acyltransferase esterifies an acyl-group to the sn-1 position of sn-glycerol 3-phosphate to form 1-acyl-sn-glycerol 3-phosphate (lysophosphatidic acid or LPA). Third, the enzyme 1-acyl-sn-glycerol-3-phosphate acyltransferase converts LPA into phosphatidic acid (PA or 1,2-diacyl-sn-glycerol 3-phosphate) by esterifying an acyl-group to the sn-2 position of the glycerol backbone. PA is then transferred to the inner mitochondrial membrane to continue cardiolipin synthesis. Fourth, magnesium-dependent phosphatidate cytidylyltransferase catalyzes the conversion of PA into CDP-diacylglycerol. Fifth, CDP-diacylglycerol--glycerol-3-phosphate 3-phosphatidyltransferase synthesizes phosphatidylglycerophosphate (PGP). Sixth, phosphatidylglycerophosphatase and protein-tyrosine phosphatase dephosphorylates PGP to form phosphatidylglycerol (PG). Last, cardiolipin synthase catalyzes the synthesis of cardiolipin by transferring a phosphatidyl group from a second CDP-diacylglycerol to PG. It requires a divalent metal cation cofactor.

## References
PMID 16678169, PMID 21173190, PMID 22409430, PMID 18238778, PMID 16460752, PMID 24549054, PMID 7772607, PMID 14702039, PMID 17974005